AGORA2 Streptococcus infantarius subsp infantarius ATCC BAA 102, a genome-scale metabolic model of Streptococcus infantarius subsp infantarius ATCC BAA 102: subsystems with one or two reactions

Benzoate degradation
- 2-Hydroxymuconate <-> 4-Oxalocrotonate in the cytosol. 4-oxalocrotonate tautomerase (EC 5.3.2.6), encoded by 471872.6.peg.981.

Fatty acid oxidation
- acyl carrier protein + Acetyl-CoA <-> Acetyl-ACP + CoA in the cytosol. Acetyl Coenzyme A Acp Transacylase (EC 2.3.1.38), encoded by 471872.6.peg.125 and 471872.6.peg.130.
- acyl carrier protein + Malonyl-CoA <-> CoA + Malonyl-[acyl-carrier protein] in the cytosol. Malonyl Coenzyme A-Acp Transacylase (EC 2.3.1.85), encoded by 471872.6.peg.128.

Beta-alanine metabolism
- L-aspartate + H+ -> beta-alanine + CO2 in the cytosol. Aspartate 1-Decarboxylase (EC 4.1.1.11, 4.1.1.15), encoded by 471872.6.666.peg.

Biotin metabolism
- Biotinyl-5-AMP + Diphosphate -> ATP + Biotin + H+ in the cytosol. biotin-[acetyl-CoA-carboxylase] ligase, irreversible (EC 6.2.1.11, 6.3.4.9, 6.3.4.10, 6.3.4.11, 6.3.4.15), encoded by 471872.6.peg.1210.
- Holocarboxylase (biotin covalent bound to Lys residue of apoC) + ATP + Bicarbonate -> ADP + Carboxybiotin-carboxyl-carrier protein + H+ + phosphate in the cytosol. biotin-carboxyl-carrier-protein:carbon-dioxide ligase (ADP-forming), encoded by 471872.6.peg.1210 and 471872.6.peg.131 and 471872.6.peg.133.

Aminobenzoate degradation
- Benzamide + H2O -> benzoate + Ammonium in the cytosol. Acylamide aminohydrolase (EC 3.5.1.4), encoded by 471872.6.peg.1175.

Terpenoid backbone biosynthesis
- 4-(cytidine 5-diphospho)-2-C-methyl-D-erythritol + ATP -> 2-phospho-4-(cytidine 5-diphospho)-2-C-methyl-D-erythritol + ADP + H+ in the cytosol. 4-(cytidine 5-diphospho)-2-C-methyl-D-erythritol kinase (EC 2.7.1.148), encoded by 471872.6.peg.740.
- Glyceraldehyde 3-phosphate + H+ + Pyruvate -> CO2 + 1-deoxy-D-xylulose 5-phosphate in the cytosol. 1-deoxy-D-xylulose 5-phosphate synthase (EC 4.1.3.37), encoded by 471872.6.270.peg.

Heme synthesis
- Coproporphyrinogen III + 2 H+ + O2 -> 2 CO2 + 2 H2O + Protoporphyrinogen IX in the cytosol. Coproporphyrinogen Oxidase (O2 Required) (EC 1.3.3.3), encoded by 471872.6.peg.1471.

Nucleotide sugar metabolism
- dTTP + D-Glucose 1-phosphate + H+ -> dTDP-glucose(2-) + Diphosphate in the cytosol. Glucose-1-Phosphate Thymidylyltransferase (EC 2.7.7.24), encoded by 471872.6.peg.1258.
- dTDP-glucose(2-) -> dTDP-4-dehydro-6-deoxy-alpha-D-glucose(2-) + H2O in the cytosol. DTDPglucose 4, 6-Dehydratase (EC 4.2.1.46), encoded by 471872.6.peg.1260.

Lipopolysaccharide biosynthesis
- phosphate + Sucrose <-> D-Fructose + D-Glucose 1-phosphate in the cytosol. Glucosyltransferase IV, reversible (EC 2.4.1.-), encoded by 471872.6.peg.638.
- dTDP-4-dehydro-6-deoxy-L-mannose(2-) + H+ + NADPH <-> dTDP-L-rhamnose + NADP+ in the cytosol. dTDP-4-dehydrorhamnose reductase, reversible (EC 1.1.1.133), encoded by 471872.6.peg.1367.

tRNA Charging
- ATP + L-glutamate + tRNA (Glu) -> AMP + L-Glutamyl-tRNA(Glu) + Diphosphate in the cytosol. Glutamyl-tRNA synthetase (EC 6.1.1.17), encoded by 471872.6.peg.749.

Miscellaneous
- CO2 + H2O <-> H+ + Bicarbonate in the cytosol. Carboxylic Acid Dissociation (EC 4.2.1.1), encoded by 471872.6.peg.746 or 471872.6.peg.882.
- Hydrogen peroxide + H+ + NADH <-> 2 H2O + NAD+ in the cytosol. NADH peroxidase, encoded by 471872.6.peg.1092.

Oxidative phosphorylation
- H2O + Diphosphate -> H+ + 2 phosphate in the cytosol. Inorganic Diphosphatase (EC 3.6.1.1), encoded by 471872.6.peg.1690.

Lipoate metabolism
- ATP + Lipoate <-> lipoyl-AMP(1-) + Diphosphate in the cytosol. RE1944 (EC 2.3.1.65), encoded by 471872.6.peg.1000.

ROS detoxification
- 2 H+ + 2 superoxide -> Hydrogen peroxide + O2 in the cytosol. Superoxide Dismutase (EC 1.15.1.1), encoded by 471872.6.peg.500.
- Hydrogen peroxide + Reduced thioredoxin -> 2 H2O + Oxidized thioredoxin in the cytosol. hydrogen peroxide reductase (thioredoxin) (EC 1.11.1.7), encoded by 471872.6.peg.896.

Sulfur metabolism
- H+ + NADPH + Oxidized thioredoxin <-> NADP+ + Reduced thioredoxin in the cytosol. Thioredoxin reductase (EC 1.8.1.9), encoded by 471872.6.peg.194 or 471872.6.peg.264.